Tryptophan metabolism in an organism or community that the file does not name
Subsystem of TorientalisShintoku (maureencarey/paradigm), a genome-scale metabolic model of an organism or community that the file does not name. It holds 9 reactions and 1 gene.
The model file names no subsystems; reactions are grouped by the subsystem or pathway that their identifiers have in BiGG, VMH, KEGG or MetaCyc, so a group may be only a fragment of its pathway.

1. Tryptophan transaminase, EC 2.6.1.27
   2-Oxoglutarate + L-Tryptophan => L-Glutamate + Indolepyruvate  (cytosol)
   Genes: TOT_020000031-t26_1-p1

2. L Tryptophanoxygen 2 3 oxidoreductase  decyclizing, EC 1.13.11.52, 1.13.11.11
   O2 + L-Tryptophan => L Formylkynurenine  (cytosol)

3. N Formyl L kynurenine amidohydrolase, EC 3.5.1.9
   L Formylkynurenine + H2O => L Kynurenine + Formate + H+  (cytosol)

4. Kynurenine 3 monooxygenase, EC 1.14.13.9
   L Kynurenine + H+ + NADPH + O2 => H2O + 3 Hydroxy L kynurenine + NADP+  (cytosol)

5. 3 Hydroxy L kynurenine hydrolase, EC 3.7.1.3
   H2O + 3 Hydroxy L kynurenine => 3 Hydroxyanthranilate + L-Alanine  (cytosol)

6. 3 hydroxyanthranilate 3 4 dioxygenase, EC 1.13.11.6
   3 Hydroxyanthranilate + O2 => 2 Amino 3 carboxymuconate semialdehyde + H+  (cytosol)

7. Picolinic acid decarboxylase, EC 4.1.1.45
   2 Amino 3 carboxymuconate semialdehyde + H+ => 2-Aminomuconate 6-semialdehyde + CO2  (cytosol)

8. Aminomuconate-semialdehyde dehydrogenase, EC 1.2.1.32
   2-Aminomuconate 6-semialdehyde + H2O + NAD+ => 2-Aminomuconate + 2 H+ + NADH  (cytosol)

9. 2-aminomuconate reductase, EC 1.5.1.-
   2-Aminomuconate + H2O + H+ + NADPH => 2 Oxoadipate + NADP+ + Ammonium  (cytosol)